One subsystem of Rectum.out.p_ctg.gfa.seq.fa.len.circular.fa.047 (ParkinsonLab/ChickenGIT_modeling), a genome-scale metabolic model of an organism or community that the file does not name: 6 reactions and 2 genes.

- NAD + 1,2-Ethanediol ⇌ H+ + NADH + Glycolaldehyde in the cytosol. 1,2-Ethanediol:NAD+ oxidoreductase (EC 1.1.1.77), encoded by Rectum_out_p_ctg_gfa_seq_fa_len_circular_1580311_1581453. KEGG R01781; MetaNetX MNXR107167.
- H2O + NAD + Glycolaldehyde ⇌ 2 H+ + NADH + Glycolate in the cytosol. glycolaldehyde:NAD+ oxidoreductase (EC 1.2.1.21), encoded by Rectum_out_p_ctg_gfa_seq_fa_len_circular_1582658_1584088. KEGG R01333; MetaNetX MNXR100060.
- NAD + 1,2-Propanediol ⇌ H+ + NADH + L-Lactaldehyde in the cytosol. Propane-1,2-diol:NAD+ oxidoreductase (EC 1.1.1.77), encoded by Rectum_out_p_ctg_gfa_seq_fa_len_circular_1580311_1581453. KEGG R02257; MetaNetX MNXR107413.
- H2O + NAD + L-Lactaldehyde → 2 H+ + NADH + L-Lactate in the cytosol. (S)-lactaldehyde:NAD+ oxidoreductase (EC 1.2.1.21), encoded by Rectum_out_p_ctg_gfa_seq_fa_len_circular_1582658_1584088. KEGG R01446; MetaNetX MNXR101018.
- NAD + (2S)-propane-1,2-diol ⇌ H+ + NADH + L-Lactaldehyde in the cytosol. (S)-Propane-1,2-diol:NAD+ oxidoreductase (EC 1.1.1.77), encoded by Rectum_out_p_ctg_gfa_seq_fa_len_circular_1580311_1581453.
- NAD + (R)-1,2-Propanediol ⇌ H+ + NADH + D-Lactaldehyde in the cytosol. (R)-Propane-1,2-diol:NAD+ oxidoreductase (EC 1.1.1.77), encoded by Rectum_out_p_ctg_gfa_seq_fa_len_circular_1580311_1581453. KEGG R03080; MetaNetX MNXR95713.

Subsystem: ethylene glycol degradation